One subsystem of coefficient_update (AzizBenA/iABA974_SoF1_GEM), a genome-scale metabolic model of an organism or community that the file does not name: 10 reactions and 10 genes.
The model file names no subsystems; reactions are grouped by the subsystem or pathway that their identifiers have in BiGG, VMH, KEGG or MetaCyc, so a group may be only a fragment of its pathway.

1. L-aminoadipate-semialdehyde dehydrogenase (NADH), EC 1.2.1.31
   L 2 Aminoadipate 6 semialdehyde + H2O + NAD+ -> L 2 Aminoadipate + 2 H+ + NADH  (cytosol)
   Genes: AAFOLC_16305

2. 2 aminoadipate transaminase, EC 2.6.1.39
   2 Oxoadipate + L-Glutamate <-> L 2 Aminoadipate + 2-Oxoglutarate  (cytosol)

3. 5-aminopentanoate:2-oxoglutarate aminotransferase, EC 2.6.1.48
   5-Aminopentanoate + 2-Oxoglutarate <-> L-Glutamate + 5-Oxopentanoate  (cytosol)
   Genes: AAFOLC_10795

4. Glutarate-semialdehyde:NAD+ oxidoreductase, EC 1.2.1.20
   H2O + NAD+ + 5-Oxopentanoate <-> Glutarate + 2 H+ + NADH  (cytosol)
   Genes: AAFOLC_19340

5. Glutaryl-CoA synthetase, EC 6.2.1.6
   ATP + CoA + Glutarate -> ADP + Glutaryl-CoA mitochondria + Phosphate  (cytosol)
   Genes: AAFOLC_06710 or AAFOLC_20410

6. Glutaryl CoAdihydrolipoamide S succinyltransferase, EC 2.3.1.61
   S-Glutaryldihydrolipoamide + CoA <-> Dihydrolipoamide + Glutaryl-CoA mitochondria  (cytosol)
   Genes: AAFOLC_06715 or AAFOLC_06725

7. Glutaryl-CoA dehydrogenase (citosol), EC 1.3.8.6, 1.3.99.7
   FAD + Glutaryl-CoA mitochondria + H+ -> Crotonoyl-CoA + CO2 + FADH2  (cytosol)
   Genes: AAFOLC_16325

8. D Lysine2 oxoglutarate aminotransferase
   2-Oxoglutarate + D-Lysine <-> 6-Amino-2-oxohexanoate + D-Glutamate  (cytosol)

9. D Amino acid dehydrogenase
   FAD + H2O + D-Lysine -> 6-Amino-2-oxohexanoate + FADH2 + Ammonium  (cytosol)
   Genes: AAFOLC_10305 or AAFOLC_13200

10. 2 Oxoadipatelipoamde 2 oxidoreductase decarboxylating and acceptor succinylating, EC 1.2.4.2
   2 Oxoadipate + H+ + Lipoamide -> S-Glutaryldihydrolipoamide + CO2  (cytosol)
   Genes: AAFOLC_06725

Subsystem: Lysine metabolism